Energy Production and Conversion in an organism or community that the file does not name
Subsystem of SRR9220463.asm1 (Gibbons-Lab/2021_microbiome_course_data), a genome-scale metabolic model of an organism or community that the file does not name. It holds 11 reactions and 9 genes.
The model file names no subsystems; reactions are grouped by the subsystem or pathway that their identifiers have in BiGG, VMH, KEGG or MetaCyc, so a group may be only a fragment of its pathway.

1. Salicin 6-phosphate glucohydrolase
   H2O + Salicin 6-phosphate <-> 2-(Hydroxymethyl)phenol + Beta D glucose 6 phosphate  (cytosol)
   Genes: k141_254_84

2. Acylphosphatase (2)
   Acetyl phosphate + H2O -> Acetate + H+ + Phosphate  (cytosol)
   Genes: k141_141_99

3. Acetyl-CoA synthetase
   Acetate + ATP + CoA -> Acetyl-CoA + AMP + Diphosphate  (cytosol)
   Genes: k141_215_64

4. Isocitrate:NADP+ oxidoreductase (decarboxylating)
   Isocitrate + NADP+ <-> H+ + NADPH + Oxalosuccinate  (cytosol)
   Genes: k141_46_14

5. Oxalosuccinate carboxy-lyase (2-oxoglutarate-forming)
   H+ + Oxalosuccinate -> 2-Oxoglutarate + CO2  (cytosol)
   Genes: k141_46_14

6. Lactate-quinone oxidoreductase
   L-Lactate + Menaquinone 7 -> Menaquinol 7 + Pyruvate  (cytosol)
   Genes: k141_240_41

7. Pyruvate:menaquinone oxidoreductase
   H2O + Menaquinone 7 + Pyruvate -> Acetate + CO2 + Menaquinol 7  (cytosol)
   Genes: k141_262_76

8. Malate dehydrogenase (menaquinone 7 as acceptor)
   L-Malate + Menaquinone 7 -> Menaquinol 7 + Oxaloacetate  (cytosol)
   Genes: k141_240_41

9. Phosphofructokinase (s7p)
   ATP + Sedoheptulose 7-phosphate -> ADP + Sedoheptulose 1,7-bisphosphate + H+  (cytosol)
   Genes: k141_130_83

10. Glyceraldehyde-3-phosphate dehydrogenase
   Glyceraldehyde 3-phosphate + NAD+ + Phosphate -> 3-Phospho-D-glyceroyl phosphate + NADH + H+  (cytosol)
   Genes: k141_42_107

11. Glyceraldehyde-3-phosphate dehydrogenase (NADP)
   3-Phospho-D-glyceroyl phosphate + NADPH + H+ -> Glyceraldehyde 3-phosphate + NADP+ + Phosphate  (cytosol)
   Genes: k141_254_56

Genes: k141_254_84, k141_215_64, k141_141_99, k141_42_107, k141_254_56, k141_46_14, k141_240_41, k141_130_83, k141_262_76